One subsystem of Salinibacter ruber DSM 13855 SEED model (ModelSEED/ProjectNotebooks), a genome-scale metabolic model of Salinibacter ruber DSM 13855: 5 reactions and 2 genes.

1. D-Glycerate:NADP+ 2-oxidoreductase, EC 1.1.1.26
   NAD + Glycerate <-> NADH + H+ + Hydroxypyruvate  (cytosol)
   Genes: peg.603

2. D-Glycerate:NADP+ 2-oxidoreductase, EC 1.1.1.79
   NADP + Glycerate <-> NADPH + H+ + Hydroxypyruvate  (cytosol)
   Genes: peg.603

3. 2-Phosphoglycolate phosphohydrolase, EC 3.1.3.18
   H2O + 2-Phosphoglycolate -> Phosphate + H+ + Glycolate  (cytosol)
   Genes: peg.2118

4. Glycolate:NAD+ oxidoreductase, EC 1.1.1.26
   NAD + Glycolate <-> NADH + Glyoxalate + H+  (cytosol)
   Genes: peg.603

5. Glycolate:NADP+ oxidoreductase, EC 1.1.1.79
   NADP + Glycolate <-> NADPH + Glyoxalate + H+  (cytosol)
   Genes: peg.603

Subsystem: Glycolate, glyoxylate interconversions